AGORA2 Bacillus cereus BAG2X1 1: genome-scale metabolic model of Bacillus cereus BAG2X1 1 (version 2.01)
AGORA2 reconstructs the metabolism of human-associated microbes: drafts from KBase/ModelSEED refined with the DEMETER pipeline (Heinken et al. 2023, PMID 36658342).

The model has 1924 reactions, 1754 metabolites and 1703 genes. Metabolites by compartment: cytosol 1579, extracellular space 175.

Subsystems (reactions, genes):
- Glycerophospholipid metabolism: 200, 81
- Exchange/demand reaction: 194, 134
- Transport, extracellular: 177, 223
- Fatty acid synthesis: 127, 39
- Cell wall biosynthesis: 80, 67
- Nucleotide interconversion: 79, 69
- Arginine and proline metabolism: 49, 78
- Valine, leucine, and isoleucine metabolism: 46, 50
- Xenobiotics metabolism: 39, 46
- Methionine and cysteine metabolism: 37, 70
- Glycolysis/gluconeogenesis: 35, 68
- Folate metabolism: 29, 39
- Ubiquinone and other terpenoid-quinone biosynthesis: 26, 14
- Citric acid cycle: 25, 32
- Pyruvate metabolism: 24, 49
- Glycine, serine, alanine, and threonine metabolism: 24, 39
- Pentose phosphate pathway: 23, 31
- Starch and sucrose metabolism: 21, 17
- Pyrimidine synthesis: 21, 20
- Biotin metabolism: 20, 15
- Miscellaneous: 20, 43
- Reactions with no subsystem: 20, 65
- Pyrimidine catabolism: 19, 30
- Histidine metabolism: 19, 33
- Peptide metabolism: 19, 10
- Tryptophan metabolism: 18, 41
- Thiamine metabolism: 18, 28
- NAD metabolism: 18, 29
- Terpenoid backbone biosynthesis: 18, 21
- Pentose and glucuronate interconversions: 17, 28
- Phenylalanine metabolism: 17, 37
- Lysine metabolism: 16, 31
- Purine catabolism: 16, 27
- Glutamate metabolism: 16, 31
- Aminosugar metabolism: 16, 28
- Fructose and mannose metabolism: 16, 29
- Alanine and aspartate metabolism: 16, 32
- Flavonoid, isoflavonoid, and polyphenol metabolism: 16, 22
- Propanoate metabolism: 15, 44
- Glyoxylate and dicarboxylate metabolism: 13, 24
- Butanoate metabolism: 13, 20
- Fatty acid oxidation: 13, 26
- Vitamin B2 metabolism: 13, 17
- CoA synthesis: 12, 16
- Vitamin B12 metabolism: 11, 5
- Sulfur metabolism: 11, 24
- Purine synthesis: 11, 12
- Urea cycle: 10, 17
- Heme synthesis: 10, 15
- Tyrosine metabolism: 9, 38
- Beta-alanine metabolism: 9, 24
- Glutathione metabolism: 9, 15
- Vitamin B6 metabolism: 8, 10
- Plant polysaccharide degradation: 8, 6
- Drug metabolism: 7, 7
- Aminobenzoate degradation: 6, 15
- Galactose metabolism: 6, 21
- Nucleotide sugar metabolism: 5, 9
- Tetrahydrobiopterin metabolism: 5, 7
- Ascorbate and aldarate metabolism: 5, 6
- Cholesterol metabolism: 5, 8
- O-glycan degradation: 5, 3
- Naphthalene degradation: 5, 7
- Unassigned: 5, 11
- Caffeine metabolism: 4, 1
- Steroid metabolism: 4, 5
- Nucleotide salvage pathway: 4, 7
- Sphingolipid metabolism: 4, 5
- N-glycan degradation: 4, 3
- Phenylpropanoid biosynthesis: 4, 2
- Vitamin A metabolism: 4, 9
- Selenoamino acid metabolism: 4, 16
- Inositol phosphate metabolism: 4, 2
- Benzoate degradation: 3, 3
- Zeatin biosynthesis: 3, 3
- Squalene and cholesterol synthesis: 3, 6
- Bile acid metabolism: 3, 14
- Geraniol degradation: 3, 8
- Lipopolysaccharide biosynthesis: 3, 4
- Fatty acid biosynthesis: 3, 2
- ROS detoxification: 3, 18
- Polycyclic aromatic hydrocarbon degradation: 2, 1
- D-Arginine and D-ornithine metabolism: 2, 2
- Toluene degradation: 2, 3
- Carbon fixation pathways in prokaryotes: 2, 7
- Tropane, piperidine and pyridine alkaloid biosynthesis: 2, 2
- Atrazine degradation: 2, 4
- Oxidative phosphorylation: 2, 6
- Methane metabolism: 2, 1
- tRNA Charging: 2, 3
- Biosynthesis of siderophore group nonribosomal peptides: 2, 14
- Taurine and hypotaurine metabolism: 2, 4
- Histone phosphorylation: 2, 6
- Limonene and pinene degradation: 2, 4
- Nitrogen metabolism: 2, 1
- Bile acid synthesis: 2, 8
- Others: 2, 4
- Glycine, serine and threonine metabolism: 1, 1
- Phosphonate and phosphinate metabolism: 1, 1
- Indole alkaloid biosynthesis: 1, 1
- C5-branched dibasic acid metabolism: 1, 1
- Nicotine degradation: 1, 1
- Arachidonic acid metabolism: 1, 1
- Primary amine metabolism: 1, 1
- Cyanoamino acid metabolism: 1, 4
- Aminophosphonate metabolism: 1, 2
- Lipoate metabolism: 1, 1
- Carbon fixation in photosynthetic organisms: 1, 1
- Isoquinoline alkaloid biosynthesis: 1, 1